Pathway: Polyketide sugar unit biosynthesis - Klebsiella pneumoniae KCTC 2242
KEGG pathway kpo00523
Organism: Klebsiella pneumoniae KCTC 2242 (Prokaryotes > Bacteria > Enterobacteria > Klebsiella)
Projected from a reference pathway through KEGG orthologs, so not all of it need apply to this organism.
Only part of this genome's gene assignments is listed here.
Class: Metabolism > Metabolism of terpenoids and polyketides

dTDP-L-Rha biosynthesis, Glc-1P => dTDP-L-Rha (module M00793, partly present)
Step 1: D-Glucose 1-phosphate => dTDP-glucose. dTTP + D-Glucose 1-phosphate <=> Diphosphate + dTDP-glucose (R02328, EC 2.7.7.24). Catalysed by glucose-1-phosphate thymidylyltransferase: KPN2242_24460.
Step 2: dTDP-glucose => dTDP-4-oxo-6-deoxy-D-glucose. dTDP-glucose <=> dTDP-4-oxo-6-deoxy-D-glucose + H2O (R06513, EC 4.2.1.46). Catalysed by dTDP-glucose 4,6-dehydratase: KPN2242_24455.
Step 3: dTDP-4-oxo-6-deoxy-D-glucose => dTDP-4-dehydro-beta-L-rhamnose. Reaction R06514.
Step 4: dTDP-4-dehydro-beta-L-rhamnose => dTDP-L-rhamnose. Reaction R02777.
